CP053697 (sDiegoMart/coralme): Fatty acid activation
Organism: an organism or community that the file does not name
3 reactions and 4 genes.
The model file names no subsystems; reactions are grouped by the subsystem or pathway that their identifiers have in BiGG, VMH, KEGG or MetaCyc, so a group may be only a fragment of its pathway.

1. Fatty acid  CoA ligase  hexadecanoate, EC 6.2.1.3, 6.2.1.-
   ATP + CoA + Hexadecanoate (n-C16:0) -> AMP + Diphosphate + Palmitoyl-CoA (n-C16:0CoA)  (cytosol)
   Genes: G_PA14_21370 [HNE05_04165] or G_PA14_21340 [HNE05_04160] or G_PA14_13110 [HNE05_03390] or G_PA14_43610 [HNE05_08505]

2. Fatty acid  CoA ligase  hexadecenoate, EC 6.2.1.-, 6.2.1.3
   ATP + CoA + Hexadecenoate (n-C16:1) -> AMP + Diphosphate + Hexadecenoyl-CoA (n-C16:1CoA)  (cytosol)
   Genes: G_PA14_21370 [HNE05_04165] or G_PA14_21340 [HNE05_04160] or G_PA14_13110 [HNE05_03390] or G_PA14_43610 [HNE05_08505]

3. Fatty acid  CoA ligase  octadecenoate, EC 6.2.1.-, 6.2.1.3
   ATP + CoA + Octadecenoate (n-C18:1) -> AMP + Diphosphate + Octadecenoyl-CoA (n-C18:1CoA)  (cytosol)
   Genes: G_PA14_21370 [HNE05_04165] or G_PA14_21340 [HNE05_04160] or G_PA14_13110 [HNE05_03390] or G_PA14_43610 [HNE05_08505]

Genes: G_PA14_21370, G_PA14_21340, G_PA14_13110, G_PA14_43610